Vitamin B6 metabolism in Streptococcus pneumoniae PCS8106
Subsystem of AGORA2 Streptococcus pneumoniae PCS8106, a genome-scale metabolic model of Streptococcus pneumoniae PCS8106, version 2.01. It holds 3 reactions and 4 genes.

1. 4-Hydroxy-L-threonine synthase, EC 4.2.3.1
   H2O + O-Phospho-4-hydroxy-L-threonine → 4-Hydroxy-L-threonine + phosphate  (cytosol)
   Genes: PCS8106_RS08120

2. Pyridoxine biosynthesis glutamine amidotransferase, EC 2.4.2.-
   Glyceraldehyde 3-phosphate + L-glutamine + D-ribulose 5-phosphate(2-) → L-glutamate + 3 H2O + H+ + phosphate + Pyridoxal 5-phosphate  (cytosol)
   Genes: PCS8106_RS12900 or PCS8106_RS12895

3. Pyridoxal Kinase, EC 2.7.1.35
   ATP + Pyridoxal → ADP + H+ + Pyridoxal 5-phosphate  (cytosol)
   Genes: 1159081.3.1199_12.peg